biotin biosynthesis I in Frigoribacterium sp. Leaf8
Subsystem of Frigoribacterium sp. Leaf8 (dtriadis/ModelSEEDpy), a genome-scale metabolic model of Frigoribacterium sp. Leaf8. It holds 3 reactions and 3 genes.
The model file names no subsystems; reactions are grouped by the subsystem or pathway that their identifiers have in BiGG, VMH, KEGG or MetaCyc, so a group may be only a fragment of its pathway.

reaction | equation | compartment | EC | gene rule | PMID
rxn47768_c0: 3-oxo-glutaryl-[acp] methyl ester synthase | Malonyl-acyl-carrierprotein- + Malonyl-acp-methyl-ester <-> CO2 + ACP + 3-Ketoglutaryl-ACP-methyl-ester | cytosol | - | ASL10_RS06495 or ASL10_RS00365 | -
rxn21857_c0: 3-oxo-glutaryl-[acp] methyl ester reductase | NADPH + H+ + 3-Ketoglutaryl-ACP-methyl-ester <-> NADP + 3-Hydroxyglutaryl-ACP-methyl-ester | cytosol | 1.1.1.100 | ASL10_RS05570 | -
rxn21861_c0: 3-oxo-pimeloyl-[acp] methyl ester reductase | NADPH + H+ + 3-Ketopimeloyl-ACP-methyl-esters <-> NADP + 3-hydroxypimeloyl-ACP-methyl-esters | cytosol | 1.1.1.100 | ASL10_RS05570 | -

Genes: ASL10_RS05570, ASL10_RS06495, ASL10_RS00365